Xenobiotics metabolism in Streptococcus salivarius PS4
Subsystem of AGORA2 Streptococcus salivarius PS4, a genome-scale metabolic model of Streptococcus salivarius PS4, version 2.01. It holds 24 reactions and 17 genes.

- Aldophosphamide + H+ + NADH <-> Alcophosphamide + NAD+ in the cytosol. alcophosphamide:NAD+ oxidoreductase, encoded by PS4_RS00875 or PS4_RS04545 or PS4_RS04885 or PS4_RS04525.
- H2O + NAD+ + o-Formylbenzoic acid <-> 2 H+ + NADH + Phthalate in the cytosol. 2-carboxybenzaldehyde dehydrogenase, encoded by PS4_RS02010 or WP_002887890.1.
- cis-3-Chloro-2-propene-1-ol + NAD+ <-> cis-3-Chloroallyl aldehyde + H+ + NADH in the cytosol. cis-3-Chloro-2-propene-1-ol:NAD+ oxidoreductase, encoded by PS4_RS04885 or PS4_RS04525 or PS4_RS00875 or PS4_RS04545.
- Cyclopropylmelamine + H2O + H+ <-> N-Cyclopropylammeline + Ammonium in the cytosol. Cyromazine hydrolase, encoded by PS4_RS08220.
- N-Cyclopropylammeline + H2O + H+ <-> N-Cyclopropylammelide + Ammonium in the cytosol. N-Cyclopropylammeline Hydrolase, encoded by PS4_RS08220.
- N-Cyclopropylammelide + H2O + H+ <-> Cyanuric acid + Cyclopropylamine in the cytosol. N-Cyclopropylammelide Hydrolase, encoded by PS4_RS08220.
- Dichloromethane + H2O <-> 2 Hydrochloric Acid + formaldehyde in the cytosol. Dichloromethane chloride-lyase (chloride-hydrolysing), encoded by WP_037613480.1 or PS4_RS08800.
- formaldehyde + Mycothiol + NAD+ <-> H+ + NADH + S-Formylmycothiol in the cytosol. formaldehyde:NAD+ oxidoreductase (mycothiol-formylating), encoded by WP_002887890.1 or PS4_RS02010.
- 5-Deoxy-5-fluorocytidine + H2O + H+ <-> 5-Deoxy-5-fluorouridine + Ammonium in the cytosol. 5-deoxy-5-fluorocytidine aminohydrolase, encoded by PS4_RS07240.
- N-Formimino-L-aspartate <-> H2O + Imidazolone acetate in the cytosol. N-Formimino-L-aspartate hydroxylase, encoded by PS4_RS04390.
- 5-Fluorouracil + H+ + 5-Phospho-alpha-D-ribose 1-diphosphate <-> 5-Fluorouridine monophosphate + Diphosphate in the cytosol. 5-fluorouridine monophosphate:diphosphate phospho-alpha-D-ribosyl-transferase, encoded by WP_002888606.1 or PS4_RS05115.
- epsilon-Caprolactam + H2O <-> 6-Aminohexanoate in the cytosol. 2-Hydroxy-cyclohexan-1-one amidohydrolase, encoded by PS4_RS04390.
- Chloral Hydrate + H+ + NADH -> Trichloroethanol + H2O + NAD+ in the cytosol. Trichloroethanol:NAD+ Oxidoreductase (EC 1.1.1.1), encoded by PS4_RS00875 or PS4_RS04545 or PS4_RS04885 or PS4_RS04525.
- 2-Hydroxy-4-hydroxymethyl-benzaldehyde + H2O + NAD+ <-> 4-Hydroxymethylsalicylate + 2 H+ + NADH in the cytosol. 4-Hydroxymethylsalicylaldehyde: NAD+ Oxidoreductase, encoded by WP_002887890.1 or PS4_RS02010.
- 1-Hydroxy-2-naphthaldehyde + H2O + NAD+ <-> 1-Hydroxy-2-naphthoate + 2 H+ + NADH in the cytosol. 1-Hydroxy-2-naphthaldehyde: NAD+ Oxidoreductase, encoded by WP_002887890.1 or PS4_RS02010.
- 4-Hydroxy-5-phenyltetrahydro-1,3-oxazin-2-one + NAD+ <-> 5-Phenyl-1,3-oxazinane-2,4-dione + H+ + NADH in the cytosol. 4-hydroxy-5-phenyltetrahydro-1,3-oxazin-2-one:NAD+ oxidoreductase, encoded by PS4_RS04525 or PS4_RS04885 or PS4_RS00875 or PS4_RS04545.
- ATP + Deoxy-5-methylcytidylate <-> 5-Methyldeoxycytidine diphosphate + ADP in the cytosol. ATP:5-methyldeoxycytidine-5-phosphate phosphotransferase, encoded by WP_004183953.1.
- H2O + 2-Hydroxy-3-methylbenzaldehyde + NAD+ <-> 3-Methylsalicylate + 2 H+ + NADH in the cytosol. 3-Methylsalicylaldehyde: NAD+ Oxidoreductase, encoded by PS4_RS02010 or WP_002887890.1.
- 1-Naphthaldehyde + H2O + NAD+ <-> alpha-Naphthoic acid + 2 H+ + NADH in the cytosol. 1-Naphthaldehyde: NAD+ Oxidoreductase, encoded by PS4_RS02010 or WP_002887890.1.
- 2-Naphthaldehyde + H2O + NAD+ <-> beta-Naphthoic acid + 2 H+ + NADH in the cytosol. 2-Naphthaldehyde: NAD+ Oxidoreductase, encoded by PS4_RS02010 or WP_002887890.1.
- 2-Phenyl-1,3-propanediol monocarbamate + NAD+ <-> 3-Carbamoyl-2-phenylpropionaldehyde + H+ + NADH in the cytosol. 2-phenyl-1,3-propanediol monocarbamate:NAD+ oxidoreductase, encoded by PS4_RS04525 or PS4_RS04885 or PS4_RS00875 or PS4_RS04545.
- NAD+ + trans-3-Chloro-2-propene-1-ol <-> H+ + NADH + trans-3-Chloroallyl aldehyde in the cytosol. trans-3-Chloro-2-propene-1-ol:NAD+ oxidoreductase, encoded by PS4_RS04885 or PS4_RS04525 or PS4_RS00875 or PS4_RS04545.
- 6-Thioinosine 5-monophosphate + H2O + NAD+ <-> 6-Thioxanthine 5-monophosphate + H+ + NADH in the cytosol. 6-thioinosine 5-monophosphate:NAD+ oxidoreductase, encoded by WP_002888129.1.
- ATP + Viomycin <-> ADP + H+ + O-Phosphoviomycin in the cytosol. ATP:viomycin O-phosphotransferase, encoded by PS4_RS07215 or WP_002887727.1.